Tryptophan metabolism in Bifidobacterium catenulatum (metagenomic species pangenome msp_0910)
Subsystem of Gut microbiome atlas model msp_0910, a genome-scale metabolic model of Bifidobacterium catenulatum (metagenomic species pangenome msp_0910). It holds 6 reactions.
The model file names no subsystems; reactions are grouped by the subsystem or pathway that their identifiers have in BiGG, VMH, KEGG or MetaCyc, so a group may be only a fragment of its pathway.

reaction | equation | compartment | EC | gene rule | PMID
L-Tryptophan decarboxy-lyase | L-Tryptophan + H+ => CO2 + Tryptamine | cytosol | 4.1.1.28 | - | -
N-Formylanthranilate amidohydrolase | H2O + Formylanthranilate <=> Formate + H+ + Anthranilate | cytosol | 3.5.1.9 | - | -
N-Formyl-L-kynurenine amidohydrolase | H2O + N-Formylkynurenine <=> Formate + H+ + L-Kynurenine | cytosol | 3.5.1.9 | - | -
Aryl-formylamine amidohydrolase | H2O + 5-Hydroxy-N-formylkynurenine <=> Formate + H+ + 5-Hydroxykynurenine | cytosol | 3.5.1.9 | - | -
5-Hydroxykynurenamine decarboxy-lyase | H+ + 5-Hydroxykynurenine => CO2 + 5-Hydroxykynurenamine | cytosol | 4.1.1.28 | - | -
5-Hydroxy-L-tryptophan decarboxy-lyase | H+ + 5-Hydroxy-L-tryptophan => CO2 + Serotonin | cytosol | 4.1.1.28 | - | -